A KEGG organism pathway
Organism: Chlamydia trachomatis D-EC (Prokaryotes > Bacteria > Chlamydiota > Chlamydia)
Projected from a reference pathway through KEGG orthologs, so not all of it need apply to this organism.

[Reaction sequence 1]
1. L-Glutamate => L-Glutamyl-tRNA(Glu). tRNA(Glu) + L-Glutamate + ATP <=> L-Glutamyl-tRNA(Glu) + Diphosphate + AMP (R05578, EC 6.1.1.17). Catalysed by glutamyl-tRNA synthetase: gltX (CTDEC_0445).
2. L-Glutamyl-tRNA(Glu) => (S)-4-Amino-5-oxopentanoate. L-Glutamyl-tRNA(Glu) + NADPH + H+ <=> (S)-4-Amino-5-oxopentanoate + tRNA(Glu) + NADP+ (R04109, EC 1.2.1.70). Catalysed by glutamyl-tRNA reductase: hemA (CTDEC_0662).
3. (S)-4-Amino-5-oxopentanoate => 5-Aminolevulinate. 5-Aminolevulinate <=> (S)-4-Amino-5-oxopentanoate (R02272, EC 5.4.3.8). Catalysed by glutamate-1-semialdehyde 2,1-aminomutase: hemL (CTDEC_0210).
4. 5-Aminolevulinate => Porphobilinogen. 2 5-Aminolevulinate <=> Porphobilinogen + 2 H2O (R00036, EC 4.2.1.24). Catalysed by porphobilinogen synthase: hemB (CTDEC_0633).
5. Porphobilinogen => Hydroxymethylbilane. 4 Porphobilinogen + H2O <=> Hydroxymethylbilane + 4 Ammonia (R00084, EC 2.5.1.61). Catalysed by hydroxymethylbilane synthase: hemC (CTDEC_0299).
6. Hydroxymethylbilane => Uroporphyrinogen III. Hydroxymethylbilane <=> Uroporphyrinogen III + H2O (R03165, EC 4.2.1.75). Catalysed by uroporphyrinogen-III synthase: hemD (CTDEC_0433).
7. Uroporphyrinogen III => Coproporphyrinogen III. Uroporphyrinogen III <=> Coproporphyrinogen III + 4 CO2 (R03197, EC 4.1.1.37). Catalysed by uroporphyrinogen decarboxylase: hemE (CTDEC_0747).
8. Coproporphyrinogen III => Protoporphyrinogen IX. Coproporphyrinogen III + 2 S-Adenosyl-L-methionine <=> Protoporphyrinogen IX + 2 CO2 + 2 L-Methionine + 2 5'-Deoxyadenosine (R06895, EC 1.3.98.3). Catalysed by oxygen-independent coproporphyrinogen III oxidase: hemN_2 (CTDEC_0746).
9. Protoporphyrinogen IX => Protoporphyrin. Protoporphyrinogen IX + 3 Oxygen <=> Protoporphyrin + 3 Hydrogen peroxide (R03222, EC 1.3.3.4). Catalysed by protoporphyrinogen/coproporphyrinogen III oxidase: hemG (CTDEC_0745).
10. Protoporphyrin => Heme. Protoporphyrin + Fe2+ <=> Heme + 2 H+ (R00310, EC 4.98.1.1). Catalysed by protoporphyrin/coproporphyrin ferrochelatase: hemH (CTDEC_0485).

[Reaction sequence 2 (genes listed for only part of it)]
1. L-Glutamyl-tRNA(Glu) => (S)-4-Amino-5-oxopentanoate. Reaction R04109 (hemA), as in step 2 of reaction sequence 1.
2. (S)-4-Amino-5-oxopentanoate => 5-Aminolevulinate. Reaction R02272 (hemL), as in step 3 of reaction sequence 1.
3. 5-Aminolevulinate => Porphobilinogen. Reaction R00036 (hemB), as in step 4 of reaction sequence 1.
4. Porphobilinogen => Hydroxymethylbilane. Reaction R00084 (hemC), as in step 5 of reaction sequence 1.
5. Hydroxymethylbilane => Uroporphyrinogen III. Reaction R03165 (hemD), as in step 6 of reaction sequence 1.
6. Uroporphyrinogen III => Coproporphyrinogen III. Reaction R03197 (hemE), as in step 7 of reaction sequence 1.
7. Coproporphyrinogen III => Coproporphyrin III. Coproporphyrinogen III + 3 Oxygen <=> Coproporphyrin III + 3 Hydrogen peroxide (R04178, EC 1.3.3.15). Catalysed by protoporphyrinogen/coproporphyrinogen III oxidase: hemG.
8. Coproporphyrin III => Fe-coproporphyrin III. Fe-coproporphyrin III + 2 H+ <=> Coproporphyrin III + Fe2+ (R11329, EC 4.99.1.9). Catalysed by protoporphyrin/coproporphyrin ferrochelatase: hemH.
9. Fe-coproporphyrin III => Heme. Reaction R11522. No gene is listed for this step.

[Further reactions]
- Uroporphyrinogen I => Coproporphyrinogen I. Uroporphyrinogen I <=> Coproporphyrinogen I + 4 CO2 (R04972, EC 4.1.1.37). Catalysed by uroporphyrinogen decarboxylase: hemE.

The pathway described above: Porphyrin metabolism - Chlamydia trachomatis D-EC
KEGG pathway ctd00860
Class: Metabolism > Metabolism of cofactors and vitamins

[Modules complete in this genome]
- Heme biosynthesis, plants and bacteria, glutamate => heme (M00121)
